Phosphonate and phosphinate metabolism in Yersinia pseudotuberculosis serotype O:1b (strain IP 31758)
Subsystem of Path2Models BMID000000141446, a genome-scale metabolic model of Yersinia pseudotuberculosis serotype O:1b (strain IP 31758). It holds 5 reactions and 8 genes.
The model assigns no subsystems; reactions are grouped by the KEGG pathway of their KEGG reaction, so a group may be only a fragment of its pathway. Arrows are two-way because the pipeline did not curate directions.

- H2O + hydrogen phosphonatoacetate(2-) <=> H(+) + acetate + phosphate in the intracellular. Phosphonoacetate phosphonohydrolase (EC 3.11.1.2), encoded by YpsIP31758_1380.
- H(+) + methylphosphonate + ATP <=> alpha-D-ribose 1-methylphosphonate 5-triphosphate + adenine in the intracellular. RXN0-6732.c (EC 2.7.8.37), encoded by YpsIP31758_3560 or YpsIP31758_3561 or YpsIP31758_3562 or YpsIP31758_3565.
- 2 H(+) + diphosphate(3-) + alpha-D-ribose 1-methylphosphonate 5-phosphate <=> alpha-D-ribose 1-methylphosphonate 5-triphosphate + H2O in the intracellular. RXN0-6733.c (EC 3.6.1.63), encoded by YpsIP31758_3566.
- alpha-D-ribose 1-methylphosphonate 5-phosphate <=> kegg_C20440 + methane in the intracellular. alpha-D-Ribose 1-methylphosphonate 5-phosphate <=> alpha-D-Ribose-1,2-cyclic-phosphate-5-phosphate + Methane (EC 4.7.1.1), encoded by YpsIP31758_3563.
- kegg_C20440 + H2O <=> alpha-D-ribose 1,5-bisphosphate in the intracellular. alpha-D-Ribose-1,2-cyclic-phosphate-5-phosphate + H2O <=> D-Ribose 1,5-bisphosphate (EC 3.1.4.55), encoded by YpsIP31758_3568.

Genes: YpsIP31758_1380, YpsIP31758_3560, YpsIP31758_3561, YpsIP31758_3562, YpsIP31758_3565, YpsIP31758_3566, YpsIP31758_3563, YpsIP31758_3568